2702.108 (emmamglass/bacterialvaginosis_interactions): Pantothenate and CoA biosynthesis
Organism: Gardnerella vaginalis
9 reactions and 6 genes.
The model file names no subsystems; reactions are grouped by the subsystem or pathway that their identifiers have in BiGG, VMH, KEGG or MetaCyc, so a group may be only a fragment of its pathway.
Gene identifiers with a prefix, such as gva:HMPREF0424_1194, appear to be sequence matches in KEGG and can belong to other species.

- apo-ACP + CoA <-> ACP + Adenosine 3-5-bisphosphate in the cytosol. CoA:apo-[acyl-carrier-protein] pantetheinephosphotransferase (EC 2.7.8.-, 2.7.8.7), encoded by gva:HMPREF0424_1194.
- Pantoate + NADP <-> 2-Dehydropantoate + NADPH + H+ in the cytosol. (R)-Pantoate:NADP+ 2-oxidoreductase (EC 1.1.1.169), encoded by gva:HMPREF0424_1333.
- 2 Pyruvate + H+ -> ALCTT + CO2 in the cytosol. Acetolactate Synthase (EC 2.2.1.6), encoded by gva:HMPREF0424_1043.
- Pantetheine + ATP <-> Phosphopantetheine + ADP + H+ in the cytosol. ATP:pantothenate 4'-phosphotransferase (EC 2.7.1.33, 2.7.1.34), encoded by gva:HMPREF0424_1063.
- Phosphopantetheine + ATP -> Dephospho-CoA + PPi in the cytosol. Pantetheine-Phosphate Adenylyltransferase (EC 2.7.7.3), encoded by gva:HMPREF0424_0332.
- ATP + Dephospho-CoA -> ADP + CoA + H+ in the cytosol. Dephospho-Coa Kinase (EC 2.7.1.24), encoded by gva:HMPREF0424_0605.
- N-Pantothenoylcysteine + ATP <-> (R)-4'-Phosphopantothenoyl-L-cysteine + ADP + H+ in the cytosol. ATP:pantothenate 4'-phosphotransferase (EC 2.7.1.33), encoded by gva:HMPREF0424_1063.
- H2O + Pantetheine <-> Cysteamine + PAN in the cytosol. (R)-pantetheine amidohydrolase (EC 3.5.1.92), no gene assigned.
- PAN + ATP <-> 4-phosphopantothenate + ADP + H+ in the cytosol. ATP:pantothenate 4'-phosphotransferase (EC 2.7.1.33), encoded by gva:HMPREF0424_1063.